One subsystem of AGORA2 Escherichia coli 88 1467, a genome-scale metabolic model of Escherichia coli 88 1467, version 2.01: 184 reactions and 5 genes.

reaction | equation | compartment | EC | gene rule | PMID
1-hydroxy S-ibuprofen beta-glucuronidase | 1-hydroxy S-ibuprofen-glucuronide + H2O -> 1-hydroxy S-ibuprofen + D-glucuronate + H+ | cytosol | - | 1005396.3.2248_56.peg or 1005396.3.2249_56.peg | -
1-OH-midazolam-glucuronide beta-glucuronidase | 1-OH-midazolam-glucuronide + H2O -> 1-OH-midazolam + D-glucuronate | cytosol | - | 1005396.3.2248_56.peg or 1005396.3.2249_56.peg | -
2-hydroxy-atorvastatin-acyl-glucuronide beta-glucuronidase | 2-hydroxy-atorvastatin-acyl-glucuronide + H2O -> 2-hydroxy-atorvastatin-acid / ortho-hydroxy-atorvastatin acid + D-glucuronate + H+ | cytosol | - | 1005396.3.2248_56.peg or 1005396.3.2249_56.peg | -
2-hydroxy-atorvastatin-lactone-glucuronide beta-glucuronidase | 2-hydroxy-atorvastatin-lactone-glucuronide + H2O -> 2-hydroxy-atorvastatin-lactone / ortho-hydroxy-atorvastatin lactone + D-glucuronate | cytosol | - | 1005396.3.2248_56.peg or 1005396.3.2249_56.peg | -
2-hydroxy-S-ibuprofen beta-glucuronidase | 2-hydroxy S-ibuprofen-glucuronide + H2O -> 2-hydroxy-S-ibuprofen + D-glucuronate + H+ | cytosol | - | 1005396.3.2248_56.peg or 1005396.3.2249_56.peg | -
2-Hydroxy Carbamazepine Glucuronide beta-glucuronidase | 2-Hydroxy Carbamazepine Glucuronide + H2O -> 2-Hydroxycarbamazepine + D-glucuronate | cytosol | - | 1005396.3.2248_56.peg or 1005396.3.2249_56.peg | -
2-Hydroxymetronidazole Glucuronide beta-glucuronidase | 2-Hydroxymetronidazole Glucuronide + H2O -> 2-Hydroxymetronidazole + D-glucuronate | cytosol | - | 1005396.3.2248_56.peg or 1005396.3.2249_56.peg | -
3-hydroxy S-ibuprofen beta-glucuronidase | 3-hydroxy S-ibuprofen-glucuronide + H2O -> 3-hydroxy S-ibuprofen + D-glucuronate + H+ | cytosol | - | 1005396.3.2248_56.peg or 1005396.3.2249_56.peg | -
3-Hydroxy Carbamazepine Glucuronide beta-glucuronidase | 3-Hydroxy Carbamazepine Glucuronide + H2O -> 3-Hydroxycarbamazepine + D-glucuronate | cytosol | - | 1005396.3.2248_56.peg or 1005396.3.2249_56.peg | -
3-Hydroxydesloratadine Glucuronide beta-glucuronidase | 3-Hydroxydesloratadine Glucuronide + H2O -> 3-Hydroxydesloratadine + D-glucuronate | cytosol | - | 1005396.3.2248_56.peg or 1005396.3.2249_56.peg | -
3-Hydroxy N-Desethylamiodarone Glucuronide (3-Hydroxy_MDEA_Glc) (M15) beta-glucuronidase | 3-Hydroxy N-Desethylamiodarone Glucuronide (3-Hydroxy_MDEA_Glc) (M15) + H2O -> 3-Hydroxy N-Desethylamiodarone (3-Hydroxy_MDEA) (M8) + D-glucuronate | cytosol | - | 1005396.3.2248_56.peg or 1005396.3.2249_56.peg | -
3-Hydroxymorphinan O-Glucuronide beta-glucuronidase | 3-Hydroxymorphinan O-Glucuronide + H2O -> 3-Hydroxymorphinan + D-glucuronate | cytosol | - | 1005396.3.2248_56.peg or 1005396.3.2249_56.peg | -
4-Dehydroxytempol 1-O-Glucuronide beta-glucuronidase | 4-Dehydroxytempol 1-O-Glucuronide + H2O -> 4-Dehydroxytempol + D-glucuronate + H+ | cytosol | - | 1005396.3.2248_56.peg or 1005396.3.2249_56.peg | -
4-OH-midazolam-glucuronide beta-glucuronidase | 4-OH-midazolam-glucuronide + H2O -> 4-OH-midazolam + D-glucuronate | cytosol | - | 1005396.3.2248_56.peg or 1005396.3.2249_56.peg | -
4-Hydroxydiclofenac Glucuronide beta-glucuronidase | 4-Hydroxydiclofenac Glucuronide + H2O -> 4-Hydroxydiclofenac + D-glucuronate + H+ | cytosol | - | 1005396.3.2248_56.peg or 1005396.3.2249_56.peg | -
4-Hydroxybenzyl Ketoprofen Glucuronide beta-glucuronidase | 4-Hydroxybenzyl Ketoprofen Glucuronide + H2O -> 4-Hydroxybenzyl Ketoprofen + D-glucuronate + H+ | cytosol | - | 1005396.3.2248_56.peg or 1005396.3.2249_56.peg | -
4-Hydroxy Levamisole Glucuronide beta-glucuronidase | 4-Hydroxy Levamisole Glucuronide + H2O -> 4-Hydroxy Levamisole (M1) + D-glucuronate | cytosol | - | 1005396.3.2248_56.peg or 1005396.3.2249_56.peg | -
4-Hydroxymethamphetamine Glucuronide beta-glucuronidase | 4-Hydroxymethamphetamine Glucuronide + H2O -> 4-Hydroxymethamphetamine + D-glucuronate + H+ | cytosol | - | 1005396.3.2248_56.peg or 1005396.3.2249_56.peg | -
4-Hydroxypropranolol Glucuronide beta-glucuronidase | 4-Hydroxypropranolol Glucuronide + H2O -> 4-Hydroxypropanolol + D-glucuronate | cytosol | - | 1005396.3.2248_56.peg or 1005396.3.2249_56.peg | -
4-Hydroxy Triazolam Glucuronide beta-glucuronidase | 4-Hydroxy Triazolam Glucuronide + H2O -> 4-Hydroxytriazolam + D-glucuronate | cytosol | - | 1005396.3.2248_56.peg or 1005396.3.2249_56.peg | -
4-Hydroxyvoriconazole Glucuronide beta-glucuronidase | 4-Hydroxyvoriconazole Glucuronide + H2O -> 4-Hydroxyvoriconazole + D-glucuronate + H+ | cytosol | - | 1005396.3.2248_56.peg or 1005396.3.2249_56.peg | -
5-hydroxy-fluvastatin-glucuronide beta-glucuronidase | 5-hydroxy-fluvastatin-glucuronide + H2O -> 5-hydroxy-fluvastatin + D-glucuronate | cytosol | - | 1005396.3.2248_56.peg or 1005396.3.2249_56.peg | -
5-Hydroxy-Sulfapyridine-O-Glucuronide beta-glucuronidase | 5-Hydroxy-Sulfapyridine-O-Glucuronide + H2O -> 5-Hydroxy-Sulfapyridine + D-glucuronate + H+ | cytosol | - | 1005396.3.2248_56.peg or 1005396.3.2249_56.peg | -
6-beta-OH-gliclazide-glucuronide beta-glucuronidase | 6-beta-OH-gliclazide-glucuronide + H2O -> 6-beta-OH-gliclazide + D-glucuronate | cytosol | - | 1005396.3.2248_56.peg or 1005396.3.2249_56.peg | -
6-hydroxy-fluvastatin-glucuronide beta-glucuronidase | 6-hydroxy-fluvastatin-glucuronide + H2O -> 6-hydroxy-fluvastatin + D-glucuronate | cytosol | - | 1005396.3.2248_56.peg or 1005396.3.2249_56.peg | -
7-beta-OH-gliclazide beta-glucuronidase | 7-beta-OH-gliclazide-glucuronide + H2O -> 7-beta-OH-gliclazide + D-glucuronate | cytosol | - | 1005396.3.2248_56.peg or 1005396.3.2249_56.peg | -
7-hydroxy-Efavirenz Glucuronide beta-glucuronidase | 7-hydroxy-Efavirenz Glucuronide + H2O -> 7-hydroxy-Efavirenz + D-glucuronate + H+ | cytosol | - | 1005396.3.2248_56.peg or 1005396.3.2249_56.peg | -
8 14-Dihydroxyefavirenz Glucuronide beta-glucuronidase | 8,14-Dihydroxyefavirenz Glucuronide + H2O -> 8,14-Dihydroxyefavirenz + D-glucuronate + H+ | cytosol | - | 1005396.3.2248_56.peg or 1005396.3.2249_56.peg | -
8-hydroxy-Efavirenz Glucuronide beta-glucuronidase | 8-hydroxy-Efavirenz Glucuronide + H2O -> 8-hydroxy-Efavirenz + D-glucuronate + H+ | cytosol | - | 1005396.3.2248_56.peg or 1005396.3.2249_56.peg | -
5-aminosalicylic acid acetylation | 5-Aminosalicylic Acid (Mesalamine) + Acetyl-CoA -> N-Acetyl-5-Aminosalicylic Acid + CoA | cytosol | - | 1005396.3.2056_48.peg or 1005396.3.2057_48.peg | -
Acetaminophen glucuronide beta-glucuronidase | Acetaminophen glucuronide + H2O -> acetaminophen/ paracetamol + D-glucuronate | cytosol | - | 1005396.3.2248_56.peg or 1005396.3.2249_56.peg | -
Acetaminophen Glucuronide beta-glucuronidase | Acetaminophen Glucuronide + H2O -> acetaminophen/ paracetamol + D-glucuronate | cytosol | - | 1005396.3.2248_56.peg or 1005396.3.2249_56.peg | -
Acetyl 4-Aminobenzoylglycine Glucuronide beta-glucuronidase | Acetyl 4-Aminobenzoylglycine Glucuronide + H2O -> Acetyl 4-Aminobenzoylglycine + D-glucuronate | cytosol | - | 1005396.3.2248_56.peg or 1005396.3.2249_56.peg | -
Glycerone Phosphate Phosphohydrolase (Fostamatinib), periplasmatic | O2 [periplasm] + R788 (Fostamatinib) [periplasm] -> CO2 [periplasm] + H+ [cytosol] + phosphate [cytosol] + R406 [periplasm] | several | - | - | -
4-Hydroxyalprazolam Glucuronide beta-glucuronidase | 4-Hydroxyalprazolam Glucuronide + H2O -> 4-Hydroxyalprazolam + D-glucuronate | cytosol | - | 1005396.3.2248_56.peg or 1005396.3.2249_56.peg | -
Alpha-Hydroxyalprazolam Glucuronide beta-glucuronidase | Alpha-Hydroxyalprazolam Glucuronide + H2O -> Alpha-Hydroxyalprazolam + D-glucuronate | cytosol | - | 1005396.3.2248_56.peg or 1005396.3.2249_56.peg | -
Desmethylalfentanil Glucuronide (AM14 Glucuronide) beta-glucuronidase | Desmethylalfentanil Glucuronide (AM14 Glucuronide) + H2O -> Desmethylalfentanil (AM14) + D-glucuronate + H+ | cytosol | - | 1005396.3.2248_56.peg or 1005396.3.2249_56.peg | -
AM1c-glucuronide (cyclosporine) beta-glucuronidase | AM1c-glucuronide (cyclosporine) + H2O -> AM1c (cyclosporine) + D-glucuronate | cytosol | - | 1005396.3.2248_56.peg or 1005396.3.2249_56.peg | -
N-(4-Hydroxyphenyl)Propanamide Glucuronide (AM5 Glucuronide) beta-glucuronidase | N-(4-Hydroxyphenyl)Propanamide Glucuronide (AM5 Glucuronide) + H2O -> N-(4-Hydroxyphenyl)Propanamide (AM5) + D-glucuronate + H+ | cytosol | - | 1005396.3.2248_56.peg or 1005396.3.2249_56.peg | -
Desmethylnoralfentanil Glucuronide (AM6 Glucuronide) beta-glucuronidase | Desmethylnoralfentanil Glucuronide (AM6 Glucuronide) + H2O -> Desmethylnoralfentanil (AM6) + D-glucuronate + H+ | cytosol | - | 1005396.3.2248_56.peg or 1005396.3.2249_56.peg | -
Carboxylamiodarone Glucuronide (M19) beta-glucuronidase | Carboxylamiodarone Glucuronide (M19) + H2O -> Carboxylamiodarone (M12) + D-glucuronate + H+ | cytosol | - | 1005396.3.2248_56.peg or 1005396.3.2249_56.peg | -
Amiodarone Glucuronide (M16) beta-glucuronidase | Amiodarone Glucuronide (M16) + H2O -> Amiodarone + D-glucuronate + H+ | cytosol | - | 1005396.3.2248_56.peg or 1005396.3.2249_56.peg | -
Amantadine M6 Glucuronide beta-glucuronidase | Amantadine M6 Glucuronide + H2O -> Oxidation Product Of M3 M6 + D-glucuronate | cytosol | - | 1005396.3.2248_56.peg or 1005396.3.2249_56.peg | -
4-Aminobenzoylglycine Glucuronide beta-glucuronidase | 4-Aminobenzoylglycine Glucuronide + H2O -> 4-Aminobenzoylglycine + D-glucuronate | cytosol | - | 1005396.3.2248_56.peg or 1005396.3.2249_56.peg | -
atorvastatin-acyl-glucuronide / G2 beta-glucuronidase | atorvastatin-acyl-glucuronide / G2 -> atorvastatin-lactone + D-glucuronate | cytosol | - | 1005396.3.2248_56.peg or 1005396.3.2249_56.peg | -
atorvastatin-ether-glucuronide -G1 beta-glucuronidase | atorvastatin-ether-glucuronide -G1 + 2 H2O -> atorvastatin-acid + 2 D-glucuronate | cytosol | - | 1005396.3.2248_56.peg or 1005396.3.2249_56.peg | -
atorvastatin-lactone-ether-glucuronide / G3 beta-glucuronidase | atorvastatin-lactone-ether-glucuronide / G3 + H2O -> atorvastatin-lactone + D-glucuronate | cytosol | - | 1005396.3.2248_56.peg or 1005396.3.2249_56.peg | -
Bis-(P-Hydroxy-Phenyl)-Pyridyl-2-Methane Glucuronide beta-glucuronidase | Bis-(P-Hydroxy-Phenyl)-Pyridyl-2-Methane Glucuronide + H2O -> (Bis-(P-Hydroxyphenyl)-Pyridyl-2-Methane + D-glucuronate + H+ | cytosol | - | 1005396.3.2248_56.peg or 1005396.3.2249_56.peg | -
BILR M10 beta-glucuronidase | BILR M10 + H2O -> BILR 355 + D-glucuronate + H+ | cytosol | - | 1005396.3.2248_56.peg or 1005396.3.2249_56.peg | -
BILR M12 beta-glucuronidase | BILR M12 + H2O -> BILR M7 + D-glucuronate + H+ | cytosol | - | 1005396.3.2248_56.peg or 1005396.3.2249_56.peg | -
BILR M15 beta-glucuronidase | BILR M15 + H2O -> BILR M14 + D-glucuronate + H+ | cytosol | - | 1005396.3.2248_56.peg or 1005396.3.2249_56.peg | -
BILR M16 beta-glucuronidase | BILR M16 + H2O -> BILR 355 + D-glucuronate + H+ | cytosol | - | 1005396.3.2248_56.peg or 1005396.3.2249_56.peg | -
Bosentan Glucuronide beta-glucuronidase | Bosentan Glucuronide + H2O -> Bosentan + D-glucuronate + H+ | cytosol | - | 1005396.3.2248_56.peg or 1005396.3.2249_56.peg | -
Benzoic Acid Glucuronide beta-glucuronidase | Benzoic Acid Glucuronide + H2O -> benzoate + D-glucuronate + H+ | cytosol | - | 1005396.3.2248_56.peg or 1005396.3.2249_56.peg | -
Chloramphenicol Microbiota nitroreduction, periplasmatic | Chloramphenicol [periplasm] + H+ [cytosol] + NADPH [cytosol] <-> H2O [cytosol] + NADP+ [cytosol] + Nitrosochloramphenicol [periplasm] | several | - | - | -
S-carboxy ibuprofen beta-glucuronidase | S-carboxy ibuprofen glucuronide + H2O -> S-carboxy ibuprofen + D-glucuronate + H+ | cytosol | - | 1005396.3.2248_56.peg or 1005396.3.2249_56.peg | -
Carbamazepine Glucuronide beta-glucuronidase | Carbamazepine Glucuronide + H2O -> Carbamazepine + D-glucuronate | cytosol | - | 1005396.3.2248_56.peg or 1005396.3.2249_56.peg | -
Cytochrome Cbb3 oxidase (Ubiquinol), periplasmatic | 4 H+ [cytosol] + 0.5 O2 [cytosol] + Ubiquinol-8 [cytosol] -> H2O [cytosol] + 4 H+ [periplasm] + Ubiquinone-8 [cytosol] | several | - | - | -
CD6168 Glucuronide beta-glucuronidase | CD6168 Glucuronide + H2O -> CD6168 + D-glucuronate + 2 H+ | cytosol | - | 1005396.3.2248_56.peg or 1005396.3.2249_56.peg | -
Chloramphenicol 3-Glucuronide beta-glucuronidase | Chloramphenicol 3-Glucuronide + H2O -> Chloramphenicol + D-glucuronate | cytosol | - | 1005396.3.2248_56.peg or 1005396.3.2249_56.peg | -
Carboxycelecoxib Glucuronide beta-glucuronidase | Carboxycelecoxib Glucuronide + H2O -> Carboxycelecoxib + D-glucuronate + H+ | cytosol | - | 1005396.3.2248_56.peg or 1005396.3.2249_56.peg | -
Celecoxib Glucuronide beta-glucuronidase | Celecoxib Glucuronide + H2O -> Celecoxib + D-glucuronate | cytosol | - | 1005396.3.2248_56.peg or 1005396.3.2249_56.peg | -
Clopidogrel Acyl-Beta-D-Glucuronide beta-glucuronidase | Clopidogrel Acyl-Beta-D-Glucuronide + H2O -> Clopidogrel Carboxylic Acid + D-glucuronate | cytosol | - | 1005396.3.2248_56.peg or 1005396.3.2249_56.peg | -
cerivastatin-M1-glucuronide beta-glucuronidase | cerivastatin-M1-glucuronide + H2O -> cerivastatin-M1 + D-glucuronate | cytosol | - | 1005396.3.2248_56.peg or 1005396.3.2249_56.peg | -
cerivastatin-M23-glucuronide beta-glucuronidase | cerivastatin-M23-glucuronide + H2O -> cerivastatin-M23 + D-glucuronate | cytosol | - | 1005396.3.2248_56.peg or 1005396.3.2249_56.peg | -
Clonazepam Microbiota nitroreduction, periplasmatic | Clonazepam [periplasm] + 3 H+ [cytosol] + 3 NADPH [cytosol] <-> 7-Aminoclonazepam [periplasm] + 2 H2O [cytosol] + 3 NADP+ [cytosol] | several | - | - | -
Deaminated Amiodarone Glucuronide (M14) beta-glucuronidase | Deaminated Amiodarone Glucuronide (M14) + H2O -> Deaminated Amiodarone (M5) + D-glucuronate | cytosol | - | 1005396.3.2248_56.peg or 1005396.3.2249_56.peg | -
Diclofenac Acyl Glucuronide beta-glucuronidase | Diclofenac Acyl Glucuronide + H2O -> Diclofenac + D-glucuronate + H+ | cytosol | - | 1005396.3.2248_56.peg or 1005396.3.2249_56.peg | -
Di-N-Desethylamiodarone Glucuronide Conjugate (DDEA_Glc) beta-glucuronidase | Di-N-Desethylamiodarone Glucuronide Conjugate (DDEA_Glc) + H2O -> Di-N-Desethylamiodarone (DDEA) + D-glucuronate | cytosol | - | 1005396.3.2248_56.peg or 1005396.3.2249_56.peg | -
Desmethylastemozole Glucuronide beta-glucuronidase | Desmethylastemozole Glucuronide + H2O -> Desmethylastemizole + D-glucuronate | cytosol | - | 1005396.3.2248_56.peg or 1005396.3.2249_56.peg | -
Digoxin 16-Glucuronide beta-glucuronidase | Digoxin 16-Glucuronide + H2O -> Digoxin + D-glucuronate + H+ | cytosol | - | 1005396.3.2248_56.peg or 1005396.3.2249_56.peg | -
Deleobuvir Glucuronide beta-glucuronidase | Deleobuvir Glucuronide + H2O -> Deleobuvir + D-glucuronate + 2 H+ | cytosol | - | 1005396.3.2248_56.peg or 1005396.3.2249_56.peg | -
Donepezil Metabolite M11 beta-glucuronidase | Donepezil Metabolite M11 + H2O -> 6-O-Desmethyldonepezil + D-glucuronate | cytosol | - | 1005396.3.2248_56.peg or 1005396.3.2249_56.peg | -
Donepezil Metabolite M12 beta-glucuronidase | Donepezil Metabolite M12 + H2O -> 5-O-Desmethyl Donepezil + D-glucuronate | cytosol | - | 1005396.3.2248_56.peg or 1005396.3.2249_56.peg | -
Donepezil Metabolite M13 beta-glucuronidase | Donepezil Metabolite M13 + H2O -> Donepezil Metabolite M9 + D-glucuronate | cytosol | - | 1005396.3.2248_56.peg or 1005396.3.2249_56.peg | -
Donepezil Metabolite M14 beta-glucuronidase | Donepezil Metabolite M14 + H2O -> Donepezil Metabolite M9 + D-glucuronate | cytosol | - | 1005396.3.2248_56.peg or 1005396.3.2249_56.peg | -
Etravarine Dihydroxylated Glucuronide beta-glucuronidase | Etravarine Dihydroxylated Glucuronide + H2O -> Etravarine Dihydroxylated (M4, M5, M6) + D-glucuronate + H+ | cytosol | - | 1005396.3.2248_56.peg or 1005396.3.2249_56.peg | -
Dihydroxyvoriconazole Glucuronide beta-glucuronidase | Dihydroxyvoriconazole Glucuronide + H2O -> Dihydroxyvoriconazole + D-glucuronate + H+ | cytosol | - | 1005396.3.2248_56.peg or 1005396.3.2249_56.peg | -
Dextrorphan O-Glucuronide beta-glucuronidase | Dextrorphan O-Glucuronide + H2O -> Dextrorphan + D-glucuronate + H+ | cytosol | - | 1005396.3.2248_56.peg or 1005396.3.2249_56.peg | -
Efavirenz Glucuronide beta-glucuronidase | Efavirenz Glucuronide + H2O -> Efavirenz + D-glucuronate + H+ | cytosol | - | 1005396.3.2248_56.peg or 1005396.3.2249_56.peg | -
Eltrombopag Glucuronide (M2) beta-glucuronidase | Eltrombopag Glucuronide (M2) + H2O -> Eltrombopag + D-glucuronate + H+ | cytosol | - | 1005396.3.2248_56.peg or 1005396.3.2249_56.peg | -
Eltrombopag M4 (Glucuronide Conjugate) beta-glucuronidase | Eltrombopag M4 (Glucuronide Conjugate) + H2O -> D-glucuronate + H+ + Sb_Y (Intermediate Of M4) | cytosol | - | 1005396.3.2248_56.peg or 1005396.3.2249_56.peg | -
Estradiol-17-glucuronide beta-glucuronidase | 17beta-estradiol 3-glucosiduronic acid + H2O -> Estradiol c + D-glucuronate + H+ | cytosol | - | 1005396.3.2248_56.peg or 1005396.3.2249_56.peg | -
Estriol-16-glucuronide beta-glucuronidase | 16-Glucuronide-estriol + H2O -> Estriol c + D-glucuronate + H+ | cytosol | - | 1005396.3.2248_56.peg or 1005396.3.2249_56.peg | -
Estrone-3-glucuronide beta-glucuronidase | estrone 3-glucosiduronic acid + H2O -> Estrone cytosol + D-glucuronate + H+ | cytosol | - | 1005396.3.2248_56.peg or 1005396.3.2249_56.peg | -
Ezetimibe Glucuronide beta-glucuronidase | Ezetimibe Glucuronide + H2O -> Ezetimibe + D-glucuronate | cytosol | - | 1005396.3.2248_56.peg or 1005396.3.2249_56.peg | -
Cytosine Deaminase (5-Fluorocytosine) | 5-Fluorocytosine + H2O + H+ -> 5-Fluorouracil + Ammonium | cytosol | - | 1005396.3.612.peg | -
Cytosine Deaminase (5-Fluorocytosine), periplasmatic | 5-Fluorocytosine + H2O + H+ -> 5-Fluorouracil + Ammonium | periplasm | - | - | -
fluvstatin-glucuronide beta-glucuronidase | fluvstatin-glucuronide + H2O -> fluvastatin + D-glucuronate | cytosol | - | 1005396.3.2248_56.peg or 1005396.3.2249_56.peg | -
des-isopropyl-dihydro-fluvastatin-tetranor-glucuronide beta-glucuronidase | des-isopropyl-dihydro-fluvastatin-tetranor-glucuronide + H2O -> des-isopropyl-dihydro-fluvastatin-tetranor + D-glucuronate | cytosol | - | 1005396.3.2248_56.peg or 1005396.3.2249_56.peg | -
Galantamine Glucuronide beta-glucuronidase | Galantamine Glucuronide + H2O -> D-glucuronate + Galantamine | cytosol | - | 1005396.3.2248_56.peg or 1005396.3.2249_56.peg | -
Gemfibrozil 1-O-Beta-Glucuronide beta-glucuronidase | Gemfibrozil 1-O-Beta-Glucuronide + H2O -> D-glucuronate + Gemfibrozil + H+ | cytosol | - | 1005396.3.2248_56.peg or 1005396.3.2249_56.peg | -
M3 Glucuronide beta-glucuronidase | M3 Glucuronide + H2O -> D-glucuronate + Gemfibrozil M3 (Benzoic Acid Metabolite) + H+ | cytosol | - | 1005396.3.2248_56.peg or 1005396.3.2249_56.peg | -
M2 Glucuronide beta-glucuronidase | M2 Glucuronide + H2O -> D-glucuronate + Gemfibrozil M2 (Benzyl Alcohol Metabolite) + H+ | cytosol | - | 1005396.3.2248_56.peg or 1005396.3.2249_56.peg | -
M1 Glucuronide beta-glucuronidase | M1 Glucuronide + H2O -> D-glucuronate + Gemfibrozil M1 (4-Ring Hydroxylated Metabolite) + H+ | cytosol | - | 1005396.3.2248_56.peg or 1005396.3.2249_56.peg | -
glucuronide-thiomethyl-acetaminophen conjugate beta-glucuronidase | glucuronide-thiomethyl-acetaminophen conjugate + H2O -> D-glucuronate + thiomethyl-conjugate-acetaminophen | cytosol | - | 1005396.3.2248_56.peg or 1005396.3.2249_56.peg | -
H+/K+ Gastric/Non-Gastric P-ATPase And ABC ATPase, periplasmatic | ATP [cytosol] + H2O [cytosol] + potassium [periplasm] -> ADP [cytosol] + H+ [periplasm] + potassium [cytosol] + phosphate [cytosol] | several | 3.6.3.10, 3.6.3.12 | - | -
Hesperetin 3 7-Diglucuronide beta-glucuronidase | H2O + Hesperetin 3,7-Diglucuronide -> D-glucuronate + Hesperetin 7-O-Glucuronide (Aglycone Of Hesperidin) | cytosol | - | 1005396.3.2248_56.peg or 1005396.3.2249_56.peg | -
Hesperetin 7-O-Glucuronide (Aglycone Of Hesperidin) beta-glucuronidase | H2O + Hesperetin 7-O-Glucuronide (Aglycone Of Hesperidin) -> D-glucuronate + Hesperetin | cytosol | - | 1005396.3.2248_56.peg or 1005396.3.2249_56.peg | -
Hesperetin 3 7-Diglucuronide beta-glucuronidase | H2O + Hesperetin 3,7-Diglucuronide -> D-glucuronate + Hesperetin 3-O-Glucuronide (Aglycone Of Hesperidin) | cytosol | - | 1005396.3.2248_56.peg or 1005396.3.2249_56.peg | -
Hesperetin 3-O-Glucuronide (Aglycone Of Hesperidin) beta-glucuronidase | H2O + Hesperetin 3-O-Glucuronide (Aglycone Of Hesperidin) -> D-glucuronate + Hesperetin | cytosol | - | 1005396.3.2248_56.peg or 1005396.3.2249_56.peg | -
Hesperetin 3-O-Glucuronide 7-Sulfate beta-glucuronidase | H2O + Hesperetin 3-O-Glucuronide 7-Sulfate -> D-glucuronate + H+ + Hesperetin 7-O-Sulfate | cytosol | - | 1005396.3.2248_56.peg or 1005396.3.2249_56.peg | -
Hesperetin 7-O-Glucuronide 3-Sulfate beta-glucuronidase | H2O + Hesperetin 7-O-Glucuronide 3-Sulfate -> D-glucuronate + H+ + Hesperetin 3-O-Sulfate | cytosol | - | 1005396.3.2248_56.peg or 1005396.3.2249_56.peg | -
ibuprofen acyl glucuronide beta-glucuronidase | H2O + ibuprofen acyl glucuronide -> D-glucuronate + H+ + ibuprofen-S | cytosol | - | 1005396.3.2248_56.peg or 1005396.3.2249_56.peg | -
Indomethacin Glucuronide beta-glucuronidase | H2O + Indomethacin Glucuronide -> D-glucuronate + H+ + Indomethacin | cytosol | - | 1005396.3.2248_56.peg or 1005396.3.2249_56.peg | -
Indanyl Glucuronide M1 beta-glucuronidase | H2O + Indanyl Glucuronide M1 -> D-glucuronate + H+ + Indinavir | cytosol | - | 1005396.3.2248_56.peg or 1005396.3.2249_56.peg | -
5-aminosalicylic acid acetylation | Acetyl-CoA + Isoniazid <-> N-Acetylisoniazid + CoA | cytosol | - | 1005396.3.2056_48.peg or 1005396.3.2057_48.peg | -
Isosorbide 5-Mononitrate 2-Beta-D-Glucuronide beta-glucuronidase | H2O + Isosorbide 5-Mononitrate 2-Beta-D-Glucuronide -> D-glucuronate + Isosorbide 5-Mononitrate | cytosol | - | 1005396.3.2248_56.peg or 1005396.3.2249_56.peg | -
Ketoprofen Glucuronide beta-glucuronidase | H2O + Ketoprofen Glucuronide -> D-glucuronate + H+ + Ketoprofen (2-(3-Benzoylphenyl)Propionic Acid) | cytosol | - | 1005396.3.2248_56.peg or 1005396.3.2249_56.peg | -
Losartan-N1-glucuronide beta-glucuronidase | H2O + Losartan-N1-glucuronide -> D-glucuronate + H+ + Losartan | cytosol | - | 1005396.3.2248_56.peg or 1005396.3.2249_56.peg | -
Losartan-M4 (glucuronide derivative) beta-glucuronidase | H2O + Losartan-M4 (glucuronide derivative) -> D-glucuronate + H+ + Losartan-E3174/ losartan-M6 | cytosol | - | 1005396.3.2248_56.peg or 1005396.3.2249_56.peg | -
Losartan-N2-glucuronide / Losartan-M7 beta-glucuronidase | H2O + Losartan-N2-glucuronide / Losartan-M7 -> D-glucuronate + H+ + Losartan | cytosol | - | 1005396.3.2248_56.peg or 1005396.3.2249_56.peg | -
Midazolam-glucuronide beta-glucuronidase | H2O + Midazolam-Glucuronide -> D-glucuronate + H+ + Midazolam | cytosol | - | 1005396.3.2248_56.peg or 1005396.3.2249_56.peg | -
Midazolam Glucuronide beta-glucuronidase | H2O + Midazolam Glucuronide -> D-glucuronate + Midazolam | cytosol | - | 1005396.3.2248_56.peg or 1005396.3.2249_56.peg | -
Misonidazole Glucuronide beta-glucuronidase | H2O + Misonidazole Glucuronide -> D-glucuronate + Misonidazole | cytosol | - | 1005396.3.2248_56.peg or 1005396.3.2249_56.peg | -
Morphine 3-Glucuronide beta-glucuronidase | H2O + Morphine 3-Glucuronide -> D-glucuronate + H+ + Morphine | cytosol | - | 1005396.3.2248_56.peg or 1005396.3.2249_56.peg | -
Morphine 6-Glucuronide beta-glucuronidase | H2O + Morphine 6-Glucuronide -> D-glucuronate + H+ + Morphine | cytosol | - | 1005396.3.2248_56.peg or 1005396.3.2249_56.peg | -
Metronidazole Beta-D-Glucuronide beta-glucuronidase | H2O + Metronidazole Beta-D-Glucuronide -> D-glucuronate + Metronidazole | cytosol | - | 1005396.3.2248_56.peg or 1005396.3.2249_56.peg | -
Nisoldipine (M5) Glucuronide beta-glucuronidase | H2O + Nisoldipine (M5) Glucuronide -> D-glucuronate + H+ + Nisoldipine (M5) | cytosol | - | 1005396.3.2248_56.peg or 1005396.3.2249_56.peg | -
Norverapamil Glucuronide beta-glucuronidase | H2O + H+ + Norverapamil Glucuronide -> D-glucuronate + Norverapamil | cytosol | - | 1005396.3.2248_56.peg or 1005396.3.2249_56.peg | -
beta-glucuronidase reaction product export Norverapamil, periplasmatic | Norverapamil [cytosol] -> Norverapamil [periplasm] | several | - | - | -
Nitrazepam Microbiota nitroreduction, periplasmatic | 3 H+ [periplasm] + 3 NADPH [cytosol] + Nitrazepam, Benzalin, Neozepam [periplasm] <-> 7-Amino Nitrozepam [periplasm] + 2 H2O [periplasm] + 3 NADP+ [cytosol] | several | - | - | -
N-Hydroxylated Phenacetin Glucuronide beta-glucuronidase | N-Hydroxylated Phenacetin Glucuronide + H2O -> N-Hydroxylated Phenacetin + D-glucuronate | cytosol | - | 1005396.3.2248_56.peg or 1005396.3.2249_56.peg | -
O-Desmethylepigalantamine Glucuronide beta-glucuronidase | H2O + O-Desmethylepigalantamine Glucuronide -> D-glucuronate + O-Desmethylepigalantamine | cytosol | - | 1005396.3.2248_56.peg or 1005396.3.2249_56.peg | -
O-Desmethylgalantamine Glucuronide beta-glucuronidase | H2O + O-Desmethylgalantamine Glucuronide -> D-glucuronate + O-Desmethylgalantamine | cytosol | - | 1005396.3.2248_56.peg or 1005396.3.2249_56.peg | -
Etravarine Monohydroxylated Glucuronide (M7) beta-glucuronidase | H2O + Etravarine Monohydroxylated Glucuronide (M7) -> D-glucuronate + H+ + Etravarine Monohydroxylated (M1, M2, M3) | cytosol | - | 1005396.3.2248_56.peg or 1005396.3.2249_56.peg | -
Phenobarbital O-Glucuronide beta-glucuronidase | H2O + Phenobarbital O-Glucuronide -> D-glucuronate + P-Hydroxyphenobarbital | cytosol | - | 1005396.3.2248_56.peg or 1005396.3.2249_56.peg | -
3-(3-Hydroxyphenyl)Propionate Glucuronide beta-glucuronidase | H2O + 3-(3-Hydroxyphenyl)Propionate Glucuronide -> D-glucuronate + p-hydroxyphenylpropionic acid | cytosol | - | 1005396.3.2248_56.peg or 1005396.3.2249_56.peg | -
Phenacetin Glucuronide beta-glucuronidase | H2O + Phenacetin Glucuronide -> N-Hydroxylated Phenacetin + D-glucuronate | cytosol | - | 1005396.3.2248_56.peg or 1005396.3.2249_56.peg | -
Probenecid Acyl Beta-D-Glucuronide beta-glucuronidase | H2O + Probenecid Acyl Beta-D-Glucuronide -> D-glucuronate + H+ + Probenecid | cytosol | - | 1005396.3.2248_56.peg or 1005396.3.2249_56.peg | -
Prontosil Glucuronide beta-glucuronidase | H2O + Prontosil Glucuronide -> D-glucuronate + Prontosil | cytosol | - | 1005396.3.2248_56.peg or 1005396.3.2249_56.peg | -
Propranolol Glucuronide beta-glucuronidase | H2O + Propranolol Glucuronide -> D-glucuronate + Propranolol | cytosol | - | 1005396.3.2248_56.peg or 1005396.3.2249_56.peg | -
Paroxetine Mii Glucuronide beta-glucuronidase | H2O + Paroxetine Mii Glucuronide -> D-glucuronate + H+ + Paroxetine Mii | cytosol | - | 1005396.3.2248_56.peg or 1005396.3.2249_56.peg | -
Paroxetine Mi Glucuronide beta-glucuronidase | H2O + Paroxetine Mi Glucuronide -> D-glucuronate + H+ + Paroxetine Mi | cytosol | - | 1005396.3.2248_56.peg or 1005396.3.2249_56.peg | -
pitavastatin-glucuronide beta-glucuronidase | 2 H2O + pitavastatin-glucuronide -> 2 D-glucuronate + 2 H+ + pitavastatin | cytosol | - | 1005396.3.2248_56.peg or 1005396.3.2249_56.peg | -
pravastatin glucuronide beta-glucuronidase | H2O + pravastatin glucuronide -> D-glucuronate + pravastatin | cytosol | - | 1005396.3.2248_56.peg or 1005396.3.2249_56.peg | -
Lactam N-Glucuronide Of R406 beta-glucuronidase | H2O + Lactam N-Glucuronide Of R406 -> D-glucuronate + H+ + R406 | cytosol | - | 1005396.3.2248_56.peg or 1005396.3.2249_56.peg | -
Glucuronide R529 beta-glucuronidase | H2O + Glucuronide R529 -> D-glucuronate + H+ + R529 | cytosol | - | 1005396.3.2248_56.peg or 1005396.3.2249_56.peg | -
Regorafenib-glucuronide beta-glucuronidase | H2O + regorafenib-N-ß-glucuronide -> D-glucuronate + H+ + Regorafenib | cytosol | - | 1005396.3.2248_56.peg or 1005396.3.2249_56.peg | -
Repaglinide Acyl-Beta-D-Glucuronide beta-glucuronidase | H2O + Repaglinide Acyl-Beta-D-Glucuronide -> D-glucuronate + H+ + Repaglinide | cytosol | - | 1005396.3.2248_56.peg or 1005396.3.2249_56.peg | -
SKF 104557 Carbamyl Glucuronide beta-glucuronidase | H2O + SKF 104557 Carbamyl Glucuronide -> CO2 + D-glucuronate + H+ + SKF 104557 (N-Despropyl Ropinirole) | cytosol | - | 1005396.3.2248_56.peg or 1005396.3.2249_56.peg | -
SKF 96990 Glucuronide beta-glucuronidase | H2O + SKF 96990 Glucuronide -> D-glucuronate + SKF 96990 | cytosol | - | 1005396.3.2248_56.peg or 1005396.3.2249_56.peg | -
SKF 89124 Glucuronide beta-glucuronidase | H2O + SKF 89124 Glucuronide -> D-glucuronate + Hydroxy Ropinirole | cytosol | - | 1005396.3.2248_56.peg or 1005396.3.2249_56.peg | -
rosuvastatin-glucuronide beta-glucuronidase | 2 H2O + rosuvastatin-glucuronide -> 2 D-glucuronate + 2 H+ + rosuvastatin | cytosol | - | 1005396.3.2248_56.peg or 1005396.3.2249_56.peg | -
R-6-Hydroxywarfarin Glucuronate beta-glucuronidase | R-6-Hydroxywarfarin Glucuronate + H2O -> R-6-Hydroxywarfarin + D-glucuronate + 2 H+ | cytosol | - | 1005396.3.2248_56.peg or 1005396.3.2249_56.peg | -
R-7-Hydroxy Warfarin Glucuronate beta-glucuronidase | R-7-Hydroxy Warfarin Glucuronate + H2O -> R-7-Hydroxywarfarin + D-glucuronate + 2 H+ | cytosol | - | 1005396.3.2248_56.peg or 1005396.3.2249_56.peg | -
R-8-Hydroxywarfarin Glucuronate beta-glucuronidase | R-8-Hydroxywarfarin Glucuronate + H2O -> R-8-Hydroxywarfarin + D-glucuronate + 2 H+ | cytosol | - | 1005396.3.2248_56.peg or 1005396.3.2249_56.peg | -
SCH 488128 beta-glucuronidase | H2O + SCH 488128 -> Ezetimibe + D-glucuronate | cytosol | - | 1005396.3.2248_56.peg or 1005396.3.2249_56.peg | -
SCH 57871 Glucuronide beta-glucuronidase | H2O + SCH 57871 Glucuronide -> D-glucuronate + SCH 57871 | cytosol | - | 1005396.3.2248_56.peg or 1005396.3.2249_56.peg | -
Selenate reductase (2-demethylmenaquinone), periplasmatic | 2-Demethylmenaquinol 8 [cytosol] + selenate [periplasm] -> 2-Demethylmenaquinone 8 [cytosol] + H2O [periplasm] + selenite [periplasm] | several | - | - | -
Selenate reductase (Menaquinol), periplasmatic | Menaquinol 8 [cytosol] + selenate [periplasm] -> H2O [periplasm] + Menaquinone 8 [cytosol] + selenite [periplasm] | several | - | - | -
Nw 1689 Acyl Glucuronide beta-glucuronidase | H2O + Nw 1689 Acyl Glucuronide -> D-glucuronate + H+ + Nw 1689 (N-Dealkylated Safinamide) | cytosol | - | 1005396.3.2248_56.peg or 1005396.3.2249_56.peg | -
Sulfathiazole Glucuronide beta-glucuronidase | H2O + Sulfathiazole Glucuronide -> D-glucuronate + Sulfathiazole | cytosol | - | 1005396.3.2248_56.peg or 1005396.3.2249_56.peg | -
simvastatin-acyl-glucuronide beta-glucuronidase | H2O + simvastatin-acyl-glucuronide -> D-glucuronate + H+ + simvastatin dihydroxy acid form | cytosol | - | 1005396.3.2248_56.peg or 1005396.3.2249_56.peg | -
2-Sulfamoylacetylphenol Glucuronide beta-glucuronidase | H2O + 2-Sulfamoylacetylphenol Glucuronide -> D-glucuronate + H+ + 2-Sulfamoylacetylphenol | cytosol | - | 1005396.3.2248_56.peg or 1005396.3.2249_56.peg | -
SN38 glucuronide beta-glucuronidase | H2O + SN38 glucuronide -> D-glucuronate + H+ + SN-38 | cytosol | - | 1005396.3.2248_56.peg or 1005396.3.2249_56.peg | -
Sulfinpyrazone Glucuronide beta-glucuronidase | H2O + Sulfinpyrazone Glucuronide -> D-glucuronate + Sulfinpyrazone | cytosol | - | 1005396.3.2248_56.peg or 1005396.3.2249_56.peg | -
Sulfinpyrazone Sulfone Glucuronide beta-glucuronidase | H2O + Sulfinpyrazone Sulfone Glucuronide -> D-glucuronate + Sulfinpyrazone Sulfone | cytosol | - | 1005396.3.2248_56.peg or 1005396.3.2249_56.peg | -
Sitagliptin M3 (Ether Glucuronide Conjugate Of A Hydroxylated Derivative) beta-glucuronidase | H2O + Sitagliptin M3 (Ether Glucuronide Conjugate Of A Hydroxylated Derivative) -> D-glucuronate + Sitagliptin | cytosol | - | 1005396.3.2248_56.peg or 1005396.3.2249_56.peg | -
Sitagliptin M4 (N-Carbomyl Glucuronide Conjugate) beta-glucuronidase | H2O + H+ + Sitagliptin M4 (N-Carbomyl Glucuronide Conjugate) -> CO2 + D-glucuronate + Sitagliptin | cytosol | - | 1005396.3.2248_56.peg or 1005396.3.2249_56.peg | -
S-4-Hydroxywarfarin Glucuronate beta-glucuronidase | S-4-Hydroxywarfarin Glucuronate + H2O -> S-4-Hydroxywarfarin + D-glucuronate + 2 H+ | cytosol | - | 1005396.3.2248_56.peg or 1005396.3.2249_56.peg | -
S-6-Hydroxywarfarin Glucuronate beta-glucuronidase | S-6-Hydroxywarfarin Glucuronate + H2O -> S-6-Hydroxywarfarin + D-glucuronate + 2 H+ | cytosol | - | 1005396.3.2248_56.peg or 1005396.3.2249_56.peg | -
N-(2-Methyl-3-Chlorophenyl)-Anthranilic Acid beta-glucuronidase | H2O + N-(2-Methyl-3-Chlorophenyl)-Anthranilic Acid -> D-glucuronate + H+ + Tolfenamic Acid | cytosol | - | 1005396.3.2248_56.peg or 1005396.3.2249_56.peg | -
Troglitazone Glucuronide beta-glucuronidase | H2O + Troglitazone Glucuronide -> D-glucuronate + Troglitazone | cytosol | - | 1005396.3.2248_56.peg or 1005396.3.2249_56.peg | -
NAD(P) transhydrogenase, periplasmatic | 2 H+ [periplasm] + NADH [cytosol] + NADP+ [cytosol] -> 2 H+ [cytosol] + NAD+ [cytosol] + NADPH [cytosol] | several | 1.6.1.1 | - | -
N-(2-Hydroxymethyl-3-Chlorophenyl)-Anthranilic Acid beta-glucuronidase | H2O + N-(2-Hydroxymethyl-3-Chlorophenyl)-Anthranilic Acid -> D-glucuronate + H+ + Tolfenamic Acid 2 | cytosol | - | 1005396.3.2248_56.peg or 1005396.3.2249_56.peg | -
N-(2-Hydroxymethyl-3-Chloro-4-Hydroxyphenyl)-Anthranilic Acid beta-glucuronidase | H2O + N-(2-Hydroxymethyl-3-Chloro-4-Hydroxyphenyl)-Anthranilic Acid -> D-glucuronate + H+ + Tolfenamic Acid 2A | cytosol | - | 1005396.3.2248_56.peg or 1005396.3.2249_56.peg | -
N-(2-Formyl-3-Chlorophenyl) Anthranilic Acid beta-glucuronidase | H2O + N-(2-Formyl-3-Chlorophenyl) Anthranilic Acid -> D-glucuronate + H+ + Tolfenamic Acid 3 | cytosol | - | 1005396.3.2248_56.peg or 1005396.3.2249_56.peg | -
Tolfenamic Acid M4A beta-glucuronidase | H2O + Tolfenamic Acid M4A -> D-glucuronate + H+ + Tolfenamic Acid 1A | cytosol | - | 1005396.3.2248_56.peg or 1005396.3.2249_56.peg | -
N-(2-Methyl-3- Chloro-4-Hydroxyphenyl)-Anthranilic Acid beta-glucuronidase | H2O + N-(2-Methyl-3- Chloro-4-Hydroxyphenyl)-Anthranilic Acid -> D-glucuronate + H+ + Tolfenamic Acid 1A | cytosol | - | 1005396.3.2248_56.peg or 1005396.3.2249_56.peg | -
Tolfenamic Acid M5A beta-glucuronidase | H2O + Tolfenamic Acid M5A -> D-glucuronate + Tolfenamic Acid 1B | cytosol | - | 1005396.3.2248_56.peg or 1005396.3.2249_56.peg | -
Tolfenamic Acid M5B beta-glucuronidase | H2O + Tolfenamic Acid M5B -> D-glucuronate + N-(2-Methyl-3-Chloro-5-Hydroxyphenyl)-Anthranilic Acid | cytosol | - | 1005396.3.2248_56.peg or 1005396.3.2249_56.peg | -
N-(2-Methyl-3-Chloro-5-Hydroxyphenyl)-Anthranilic Acid beta-glucuronidase | H2O + N-(2-Methyl-3-Chloro-5-Hydroxyphenyl)-Anthranilic Acid -> D-glucuronate + H+ + Tolfenamic Acid 1B | cytosol | - | 1005396.3.2248_56.peg or 1005396.3.2249_56.peg | -
N-(2-Carboxy-3-Chlorophenyl)-Anthranilic Acid beta-glucuronidase | H2O + N-(2-Carboxy-3-Chlorophenyl)-Anthranilic Acid -> D-glucuronate + H+ + Tolfenamic Acid 4 | cytosol | - | 1005396.3.2248_56.peg or 1005396.3.2249_56.peg | -
N-(2-Methyl-3-Chloro-4-Metoxyphenyl)-Anthranilic Acid beta-glucuronidase | H2O + N-(2-Methyl-3-Chloro-4-Metoxyphenyl)-Anthranilic Acid -> D-glucuronate + H+ + Tolfenamic Acid 1X | cytosol | - | 1005396.3.2248_56.peg or 1005396.3.2249_56.peg | -
Telmisartan Glucuronide beta-glucuronidase | H2O + Telmisartan Glucuronide -> D-glucuronate + H+ + Telmisartan | cytosol | - | 1005396.3.2248_56.peg or 1005396.3.2249_56.peg | -
Tolcapone N-Acetyl Amino Glucuronide beta-glucuronidase | H2O + Tolcapone N-Acetyl Amino Glucuronide -> D-glucuronate + Tolcapone N-Acetyl Amino Metabolite | cytosol | - | 1005396.3.2248_56.peg or 1005396.3.2249_56.peg | -
Tolcapone Amine Glucuronide beta-glucuronidase | H2O + Tolcapone Amine Glucuronide -> D-glucuronate + Tolcapone Amine Derivative | cytosol | - | 1005396.3.2248_56.peg or 1005396.3.2249_56.peg | -
Tolcapone 3-Beta-D-Glucuronide beta-glucuronidase | H2O + Tolcapone 3-Beta-D-Glucuronide -> D-glucuronate + Tolcapone | cytosol | - | 1005396.3.2248_56.peg or 1005396.3.2249_56.peg | -
Tempol 1-O-Glucuronide And 4-O-Glucoside beta-glucuronidase | H2O + Tempol 1-O-Glucuronide And 4-O-Glucoside -> D-glucuronate + H+ + Tempol 4-O-Glucoside | cytosol | - | 1005396.3.2248_56.peg or 1005396.3.2249_56.peg | -
Tempol 4-O-Glucuronide beta-glucuronidase | H2O + Tempol 4-O-Glucuronide -> D-glucuronate + H+ + Tempol Hydroxylamine | cytosol | - | 1005396.3.2248_56.peg or 1005396.3.2249_56.peg | -
thiomethyl-sulphoxide-acetaminophen-glucuronide beta-glucuronidase | H2O + thiomethyl-sulphoxide-acetaminophen-glucuronide -> D-glucuronate + thiomethyl-sulphoxide-conjugate-acetaminophen | cytosol | - | 1005396.3.2248_56.peg or 1005396.3.2249_56.peg | -
Eltrombopag M3 (Glucuronide Conjugate) beta-glucuronidase | 2 S-Adenosyl-L-homocysteine + Eltrombopag M3 (Glucuronide Conjugate) + 4 H+ + 2 NADH -> 2 S-Adenosyl-L-methionine + D-glucuronate + 2 NAD+ + Sb-611855 (Intermediate Of M3) | cytosol | - | 1005396.3.2248_56.peg or 1005396.3.2249_56.peg | -
glucuronide-conjugate of 3-methoxy-acetaminophen beta-glucuronidase | S-Adenosyl-L-methionine + glucuronide-conjugate of 3-methoxy-acetaminophen + H2O -> 3-methoxy-acetaminophen + S-Adenosyl-L-homocysteine + D-glucuronate + H+ | cytosol | - | 1005396.3.2248_56.peg or 1005396.3.2249_56.peg | -

Genes: 1005396.3.2248_56.peg, 1005396.3.2249_56.peg, 1005396.3.2056_48.peg, 1005396.3.2057_48.peg, 1005396.3.612.peg

Subsystem: Drug metabolism